AGORA2 Helicobacter pylori SouthAfrica7: Transport, periplasmatic
Organism: Helicobacter pylori SouthAfrica7
216 reactions.
Reactions are grouped by the subsystem they have in other AGORA2 strains.

reaction | equation | compartment | EC | gene rule | PMID
7A_CZPtex: 7-Aminoclonazepam diffusion extracellular to periplasm | 7-Aminoclonazepam [extracellular] <-> 7-Aminoclonazepam [periplasm] | several | - | - | -
t7ACZPpp: 7-Aminoclonazepam transport, reversible, hypothetical reaction, periplasmatic | 7-Aminoclonazepam [periplasm] <-> 7-Aminoclonazepam [cytoplasm] | several | - | - | -
ACACtex: acetoacetate diffusion extracellular to periplasm | Acetoacetate [extracellular] <-> Acetoacetate [periplasm] | several | - | - | -
ACACt2pp: Acetoacetate Transport via Proton Symport, periplasmatic | Acetoacetate [periplasm] + H+ [periplasm] <-> Acetoacetate [cytoplasm] + H+ [cytoplasm] | several | - | - | -
ACtex: acetate diffusion extracellular to periplasm | Acetate [extracellular] <-> Acetate [periplasm] | several | - | - | -
ACtrpp: acetate transporter, periplasmatic | Acetate [periplasm] <-> Acetate [cytoplasm] | several | - | - | -
ADOCBLtex: Adenosylcobalamin diffusion extracellular to periplasm | Adenosylcobalamin [extracellular] <-> Adenosylcobalamin [periplasm] | several | - | - | -
ADOCBLabcpp: Adenosylcobalamin transport via ABC system, periplasmatic | Adenosylcobalamin [periplasm] + ATP [cytoplasm] + H2O [cytoplasm] -> Adenosylcobalamin [cytoplasm] + ADP [cytoplasm] + H+ [cytoplasm] + phosphate [cytoplasm] | several | - | - | -
AKGtex: 2-Oxoglutarate diffusion extracellular to periplasm | 2-Oxoglutarate [extracellular] <-> 2-Oxoglutarate [periplasm] | several | - | - | -
AKGt2rpp: 2-oxoglutarate reversible transport via symport, periplasmatic | 2-Oxoglutarate [periplasm] + H+ [periplasm] <-> 2-Oxoglutarate [cytoplasm] + H+ [cytoplasm] | several | - | - | -
ALAASPtex: L-alanyl-L-aspartate diffusion extracellular to periplasm | L-alanyl-L-aspartate [extracellular] <-> L-alanyl-L-aspartate [periplasm] | several | - | - | -
ALAASPabcpp: L-alanyl-L-aspartate transport via ABC system, periplasmatic | L-alanyl-L-aspartate [periplasm] + ATP [cytoplasm] + H2O [cytoplasm] -> ADP [cytoplasm] + L-alanyl-L-aspartate [cytoplasm] + H+ [cytoplasm] + phosphate [cytoplasm] | several | - | - | -
ALAGLNtex: L-alanyl-L-glutamine diffusion extracellular to periplasm | L-alanyl-L-glutamine [extracellular] <-> L-alanyl-L-glutamine [periplasm] | several | - | - | -
ALAGLNabcpp: L-alanyl-L-glutamine transport via ABC system, periplasmatic | L-alanyl-L-glutamine [periplasm] + ATP [cytoplasm] + H2O [cytoplasm] -> ADP [cytoplasm] + L-alanyl-L-glutamine [cytoplasm] + H+ [cytoplasm] + phosphate [cytoplasm] | several | - | - | -
ALAGLUtex: L-alanyl-L-glutamate diffusion extracellular to periplasm | L-alanyl-L-glutamate [extracellular] <-> L-alanyl-L-glutamate [periplasm] | several | - | - | -
ALAGLUabcpp: L-alanyl-L-glutamate transport via ABC system, periplasmatic | L-alanyl-L-glutamate [periplasm] + ATP [cytoplasm] + H2O [cytoplasm] -> ADP [cytoplasm] + L-alanyl-L-glutamate [cytoplasm] + H+ [cytoplasm] + phosphate [cytoplasm] | several | - | - | -
ALAGLYtex: L-alanylglycine diffusion extracellular to periplasm | L-alanylglycine [extracellular] <-> L-alanylglycine [periplasm] | several | - | - | -
ALAGLYabcpp: L-alanylglycine transport via ABC system, periplasmatic | L-alanylglycine [periplasm] + ATP [cytoplasm] + H2O [cytoplasm] -> ADP [cytoplasm] + L-alanylglycine [cytoplasm] + H+ [cytoplasm] + phosphate [cytoplasm] | several | - | - | -
ALAHIStex: L-alanyl-L-histidine diffusion extracellular to periplasm | L-alanyl-L-histidine [extracellular] <-> L-alanyl-L-histidine [periplasm] | several | - | - | -
ALAHISabcpp: L-alanyl-L-histidine transport via ABC system, periplasmatic | L-alanyl-L-histidine [periplasm] + ATP [cytoplasm] + H2O [cytoplasm] -> ADP [cytoplasm] + L-alanyl-L-histidine [cytoplasm] + H+ [cytoplasm] + phosphate [cytoplasm] | several | - | - | -
ALALEUtex: L-alanyl-L-leucine diffusion extracellular to periplasm | L-alanyl-L-leucine [extracellular] <-> L-alanyl-L-leucine [periplasm] | several | - | - | -
ALALEUabcpp: L-alanyl-L-leucine transport via ABC system, periplasmatic | L-alanyl-L-leucine [periplasm] + ATP [cytoplasm] + H2O [cytoplasm] -> ADP [cytoplasm] + L-alanyl-L-leucine [cytoplasm] + H+ [cytoplasm] + phosphate [cytoplasm] | several | - | - | -
ALATHRtex: L-alanyl-L-threonine diffusion extracellular to periplasm | L-alanyl-L-threonine [extracellular] <-> L-alanyl-L-threonine [periplasm] | several | - | - | -
ALATHRabcpp: L-alanyl-L-threonine transport via ABC system, periplasmatic | L-alanyl-L-threonine [periplasm] + ATP [cytoplasm] + H2O [cytoplasm] -> ADP [cytoplasm] + L-alanyl-L-threonine [cytoplasm] + H+ [cytoplasm] + phosphate [cytoplasm] | several | - | - | -
ALA_Ltex: L-alanine diffusion extracellular to periplasm | L-alanine [extracellular] <-> L-alanine [periplasm] | several | - | - | -
ALAt2rpp: L-Alanine Reversible Transport via Proton Symport, periplasmatic | L-alanine [periplasm] + H+ [periplasm] <-> L-alanine [cytoplasm] + H+ [cytoplasm] | several | - | - | -
ANZPtex: 7-Amino Nitrozepam diffusion extracellular to periplasm | 7-Amino Nitrozepam [extracellular] <-> 7-Amino Nitrozepam [periplasm] | several | - | - | -
tANZPpp: 7-Amino Nitrozepam transport, reversible, hypothetical reaction, periplasmatic | 7-Amino Nitrozepam [periplasm] <-> 7-Amino Nitrozepam [cytoplasm] | several | - | - | -
ARG_Ltex: L-arginine diffusion extracellular to periplasm | L-arginine [extracellular] <-> L-arginine [periplasm] | several | - | - | -
ARGt2pp: L arginine transport in via proton symport, periplasmatic | L-arginine [periplasm] + H+ [periplasm] -> L-arginine [cytoplasm] + H+ [cytoplasm] | several | - | - | -
ASN_Ltex: L-asparagine diffusion extracellular to periplasm | L-asparagine [extracellular] <-> L-asparagine [periplasm] | several | - | - | -
ASNt2rpp: L-asparagine reversible transport via proton symport, periplasmatic | L-asparagine [periplasm] + H+ [periplasm] <-> L-asparagine [cytoplasm] + H+ [cytoplasm] | several | - | - | -
ASP_Ltex: L-aspartate diffusion extracellular to periplasm | L-aspartate [extracellular] <-> L-aspartate [periplasm] | several | - | - | -
ASPt2rpp: L-aspartate reversible transport via proton symport, periplasmatic | L-aspartate [periplasm] + H+ [periplasm] <-> L-aspartate [cytoplasm] + H+ [cytoplasm] | several | - | - | -
BTNtex: Biotin diffusion extracellular to periplasm | Biotin [extracellular] <-> Biotin [periplasm] | several | - | - | -
BUTtex: butyrate diffusion extracellular to periplasm | Butyrate [extracellular] <-> Butyrate [periplasm] | several | - | - | -
BUTt2rpp: Butyrate Transport via Proton Symport, Reversible, periplasmatic | Butyrate [periplasm] + H+ [periplasm] <-> Butyrate [cytoplasm] + H+ [cytoplasm] | several | - | - | -
BZAMt2rpp: Benzamide transport via proton symport, periplasm | Benzamide [periplasm] + H+ [periplasm] <-> Benzamide [cytoplasm] + H+ [cytoplasm] | several | - | - | -
BZtepp: beta-glucuronidase reaction product export Benzoate, periplasmatic | benzoate [cytoplasm] -> benzoate [periplasm] | several | - | - | -
BZtex: benzoate diffusion extracellular to periplasm | benzoate [extracellular] <-> benzoate [periplasm] | several | - | - | -
C02528tex: chenodeoxycholate diffusion extracellular to periplasm | chenodeoxycholate [extracellular] <-> chenodeoxycholate [periplasm] | several | - | - | -
CA2tex: calcium(2+) diffusion extracellular to periplasm | calcium(2+) [extracellular] <-> calcium(2+) [periplasm] | several | 3.6.3.8 | - | -
CAt4ipp: Calcium transport via proton antiport, irreversible, periplasmatic | calcium(2+) [periplasm] + H+ [cytoplasm] -> calcium(2+) [cytoplasm] + H+ [periplasm] | several | - | - | -
CD2abc1pp: cadmium transport out via ABC system, periplasmatic | ATP [cytoplasm] + Cadmium [cytoplasm] + H2O [cytoplasm] -> ADP [cytoplasm] + Cadmium [periplasm] + H+ [cytoplasm] + phosphate [cytoplasm] | several | - | - | -
CD2tex: Cadmium diffusion extracellular to periplasm | Cadmium [extracellular] <-> Cadmium [periplasm] | several | - | - | -
CGLYtex: L-cysteinylglycine diffusion extracellular to periplasm | L-cysteinylglycine [extracellular] <-> L-cysteinylglycine [periplasm] | several | - | - | -
CGLYabcpp: L-cysteinylglycine transport via ABC system, periplasmatic | ATP [cytoplasm] + L-cysteinylglycine [periplasm] + H2O [cytoplasm] -> ADP [cytoplasm] + L-cysteinylglycine [cytoplasm] + H+ [cytoplasm] + phosphate [cytoplasm] | several | - | - | -
CHLPHNCLtex: Chloramphenicol diffusion extracellular to periplasm | Chloramphenicol [extracellular] <-> Chloramphenicol [periplasm] | several | - | - | -
tCAPpp: Chloramphenicol transport, reversible, hypothetical reaction, periplasmatic | Chloramphenicol [periplasm] <-> Chloramphenicol [cytoplasm] | several | - | - | -
CLtex: Chloride diffusion extracellular to periplasm | Chloride [extracellular] <-> Chloride [periplasm] | several | - | - | -
r2137pp: Major Facilitator(MFS) TCDB:2.A.1.14.6, periplasmatic | Chloride [periplasm] <-> Chloride [cytoplasm] | several | - | - | -
CO2tex: carbon dioxide diffusion extracellular to periplasm | CO2 [extracellular] <-> CO2 [periplasm] | several | - | - | -
CO2tpp: CO2 Transporter via Diffusion, periplasmatic | CO2 [periplasm] <-> CO2 [cytoplasm] | several | - | - | -
COBALT2tex: Co2+ diffusion extracellular to periplasm | Co2+ [extracellular] <-> Co2+ [periplasm] | several | - | - | -
COBALTt5pp: cobalt transport in/out via permease (no H+), periplasmatic | Co2+ [cytoplasm] <-> Co2+ [periplasm] | several | - | - | -
CU2tex: Cu2+ diffusion extracellular to periplasm | Cu2+ [extracellular] <-> Cu2+ [periplasm] | several | - | - | -
Cuabcpp: Copper transport via ABC system, periplasmatic | ATP [cytoplasm] + Cu2+ [periplasm] + H2O [cytoplasm] -> ADP [cytoplasm] + Cu2+ [cytoplasm] + H+ [cytoplasm] + phosphate [cytoplasm] | several | - | - | -
Cut1pp: Copper export via ATPase, periplasmatic | ATP [cytoplasm] + Cu2+ [cytoplasm] + H2O [cytoplasm] -> ADP [cytoplasm] + Cu2+ [periplasm] + H+ [cytoplasm] + phosphate [cytoplasm] | several | - | - | -
CYS_Ltex: L-cysteine diffusion extracellular to periplasm | L-cysteine [extracellular] <-> L-cysteine [periplasm] | several | - | - | -
CYSt2rpp: L-cysteine reversible transport via proton symport, periplasmatic | L-cysteine [periplasm] + H+ [periplasm] <-> L-cysteine [cytoplasm] + H+ [cytoplasm] | several | - | - | -
CZPtex: Clonazepam diffusion extracellular to periplasm | Clonazepam [extracellular] <-> Clonazepam [periplasm] | several | - | - | -
tCZPpp: Clonazepam transport, reversible, hypothetical reaction, periplasmatic | Clonazepam [periplasm] <-> Clonazepam [cytoplasm] | several | - | - | -
DCHACtex: deoxycholic acid diffusion extracellular to periplasm | deoxycholic acid [extracellular] <-> deoxycholic acid [periplasm] | several | - | - | -
DDCAtex: laurate diffusion extracellular to periplasm | laurate [extracellular] <-> laurate [periplasm] | several | - | - | -
DDCAtpp: Fatty acid (dodecanoate) transport via facilitated irreversible diffusion, periplasmatic | laurate [periplasm] <-> laurate [cytoplasm] | several | - | - | -
DGCHOLtex: glycochenodeoxycholate diffusion extracellular to periplasm | glycochenodeoxycholate [extracellular] <-> glycochenodeoxycholate [periplasm] | several | - | - | -
FE2tex: Fe2+ diffusion extracellular to periplasm | Fe2+ [extracellular] <-> Fe2+ [periplasm] | several | - | - | -
FE2abcpp: iron (II) transport via ABC system, periplasmatic | ATP [cytoplasm] + Fe2+ [periplasm] + H2O [cytoplasm] -> ADP [cytoplasm] + Fe2+ [cytoplasm] + H+ [cytoplasm] + phosphate [cytoplasm] | several | - | - | -
FE3tex: Fe3+ diffusion extracellular to periplasm | Fe3+ [extracellular] <-> Fe3+ [periplasm] | several | - | - | -
FE3abcpp: iron (III) transport via ABC system, periplasmatic | ATP [cytoplasm] + Fe3+ [periplasm] + H2O [cytoplasm] -> ADP [cytoplasm] + Fe3+ [cytoplasm] + H+ [cytoplasm] + phosphate [cytoplasm] | several | 3.6.3.30 | - | -
FOLtex: Folate diffusion extracellular to periplasm | Folate [extracellular] <-> Folate [periplasm] | several | - | - | -
FOLtpp: FOLt, periplasmatic | Folate [periplasm] + H+ [periplasm] <-> Folate [cytoplasm] + H+ [cytoplasm] | several | - | - | -
FUMtex: Fumarate diffusion extracellular to periplasm | Fumarate [extracellular] <-> Fumarate [periplasm] | several | - | - | -
FUMt2rpp: fumarate reversible transport via symport, periplasmatic | Fumarate [periplasm] + H+ [periplasm] <-> Fumarate [cytoplasm] + H+ [cytoplasm] | several | - | - | -
GALtex: D-Galactose diffusion extracellular to periplasm | D-Galactose [extracellular] <-> D-Galactose [periplasm] | several | - | - | -
GALt2_2pp: D-Galactose Transport via Proton Symport, periplasmatic | D-Galactose [periplasm] + 2 H+ [periplasm] <-> D-Galactose [cytoplasm] + 2 H+ [cytoplasm] | several | - | - | -
GLCNtex: D-gluconate diffusion extracellular to periplasm | D-gluconate [extracellular] <-> D-gluconate [periplasm] | several | - | - | -
GLCNt2rpp: D-gluconate transport via proton symport, reversible, periplasmatic | D-gluconate [periplasm] + H+ [periplasm] <-> D-gluconate [cytoplasm] + H+ [cytoplasm] | several | - | - | -
GLC_Dtex: D-glucose diffusion extracellular to periplasm | D-glucose [extracellular] <-> D-glucose [periplasm] | several | - | - | -
GLCt2pp: D-glucose transport in via proton symport, periplasmatic | D-glucose [periplasm] + H+ [periplasm] -> D-glucose [cytoplasm] + H+ [cytoplasm] | several | - | - | -
GLN_Ltex: L-glutamine diffusion extracellular to periplasm | L-glutamine [extracellular] <-> L-glutamine [periplasm] | several | - | - | -
GLNabcpp: L-glutamine transport via ABC system, periplasmatic | ATP [cytoplasm] + L-glutamine [periplasm] + H2O [cytoplasm] -> ADP [cytoplasm] + L-glutamine [cytoplasm] + H+ [cytoplasm] + phosphate [cytoplasm] | several | 3.6.3.21 | - | -
GLU_Ltex: L-glutamate diffusion extracellular to periplasm | L-glutamate [extracellular] <-> L-glutamate [periplasm] | several | - | - | -
GLUt4rpp: Na+/glutamate symport (reversible), periplasmatic | L-glutamate [periplasm] + Sodium [periplasm] <-> L-glutamate [cytoplasm] + Sodium [cytoplasm] | several | - | - | -
GLYASNtex: Glycyl-L-asparagine diffusion extracellular to periplasm | Glycyl-L-asparagine [extracellular] <-> Glycyl-L-asparagine [periplasm] | several | - | - | -
GLYASNabcpp: Glycyl-L-asparagine transport via ABC system, periplasmatic | ATP [cytoplasm] + Glycyl-L-asparagine [periplasm] + H2O [cytoplasm] -> ADP [cytoplasm] + Glycyl-L-asparagine [cytoplasm] + H+ [cytoplasm] + phosphate [cytoplasm] | several | - | - | -
GLYASPtex: Glycyl-L-aspartate diffusion extracellular to periplasm | Glycyl-L-aspartate [extracellular] <-> Glycyl-L-aspartate [periplasm] | several | - | - | -
GLYASPabcpp: Glycyl-L-aspartate transport via ABC system, periplasmatic | ATP [cytoplasm] + Glycyl-L-aspartate [periplasm] + H2O [cytoplasm] -> ADP [cytoplasm] + Glycyl-L-aspartate [cytoplasm] + H+ [cytoplasm] + phosphate [cytoplasm] | several | - | - | -
GLYBtex: glycine betaine diffusion extracellular to periplasm | glycine betaine [extracellular] <-> glycine betaine [periplasm] | several | - | - | -
GLYBabcpp: Glycine betaine transport via ABC system, periplasmatic | ATP [cytoplasm] + glycine betaine [periplasm] + H2O [cytoplasm] -> ADP [cytoplasm] + glycine betaine [cytoplasm] + H+ [cytoplasm] + phosphate [cytoplasm] | several | - | - | -
GLYCYStex: Gly-Cys diffusion extracellular to periplasm | Gly-Cys [extracellular] <-> Gly-Cys [periplasm] | several | - | - | -
GLYCYSabcpp: Gly-Cys ABC transporter, periplasmatic | ATP [cytoplasm] + Gly-Cys [periplasm] + H2O [cytoplasm] -> ADP [cytoplasm] + Gly-Cys [cytoplasm] + H+ [cytoplasm] + phosphate [cytoplasm] | several | - | - | -
GLYGLNtex: Glycyl-L-glutamine diffusion extracellular to periplasm | Glycyl-L-glutamine [extracellular] <-> Glycyl-L-glutamine [periplasm] | several | - | - | -
GLYGLNabcpp: Glycyl-L-glutamine transport via ABC system, periplasmatic | ATP [cytoplasm] + Glycyl-L-glutamine [periplasm] + H2O [cytoplasm] -> ADP [cytoplasm] + Glycyl-L-glutamine [cytoplasm] + H+ [cytoplasm] + phosphate [cytoplasm] | several | - | - | -
GLYGLUtex: Glycyl-L-glutamate diffusion extracellular to periplasm | Glycyl-L-glutamate [extracellular] <-> Glycyl-L-glutamate [periplasm] | several | - | - | -
GLYGLUabcpp: Glycyl-L-glutamate transport via ABC system, periplasmatic | ATP [cytoplasm] + Glycyl-L-glutamate [periplasm] + H2O [cytoplasm] -> ADP [cytoplasm] + Glycyl-L-glutamate [cytoplasm] + H+ [cytoplasm] + phosphate [cytoplasm] | several | - | - | -
GLYLEUtex: Glycylleucine diffusion extracellular to periplasm | Glycylleucine [extracellular] <-> Glycylleucine [periplasm] | several | - | - | -
GLYLEUPEPT1tcpp: Transport of Glycylleucine by the Apical Pept1 Amino Acid Transporters, periplasmatic | Glycylleucine [periplasm] + H+ [periplasm] -> Glycylleucine [cytoplasm] + H+ [cytoplasm] | several | - | - | -
GLYMETtex: Glycyl-L-methionine diffusion extracellular to periplasm | Glycyl-L-methionine [extracellular] <-> Glycyl-L-methionine [periplasm] | several | - | - | -
GLYMETabcpp: Glycyl-L-methionine transport via ABC system, periplasmatic | ATP [cytoplasm] + Glycyl-L-methionine [periplasm] + H2O [cytoplasm] -> ADP [cytoplasm] + Glycyl-L-methionine [cytoplasm] + H+ [cytoplasm] + phosphate [cytoplasm] | several | - | - | -
GLYPHEtex: Glycylphenylalanine diffusion extracellular to periplasm | Glycylphenylalanine [extracellular] <-> Glycylphenylalanine [periplasm] | several | - | - | -
GLYPHEabcpp: Glycyl-L-phenylalanine transport via ABC system, periplasmatic | ATP [cytoplasm] + Glycylphenylalanine [periplasm] + H2O [cytoplasm] -> ADP [cytoplasm] + Glycylphenylalanine [cytoplasm] + H+ [cytoplasm] + phosphate [cytoplasm] | several | - | - | -
GLYPROtex: Glycylproline diffusion extracellular to periplasm | Glycylproline [extracellular] <-> Glycylproline [periplasm] | several | - | - | -
GLYPROabcpp: Glycyl-L-proline transport via ABC system, periplasmatic | ATP [cytoplasm] + Glycylproline [periplasm] + H2O [cytoplasm] -> ADP [cytoplasm] + Glycylproline [cytoplasm] + H+ [cytoplasm] + phosphate [cytoplasm] | several | - | - | -
GLYTYRtex: Glycyl-L-tyrosine diffusion extracellular to periplasm | Glycyl-L-tyrosine [extracellular] <-> Glycyl-L-tyrosine [periplasm] | several | - | - | -
GLYTYRabcpp: Glycyl-L-tyrosine transport via ABC system, periplasmatic | ATP [cytoplasm] + Glycyl-L-tyrosine [periplasm] + H2O [cytoplasm] -> ADP [cytoplasm] + Glycyl-L-tyrosine [cytoplasm] + H+ [cytoplasm] + phosphate [cytoplasm] | several | - | - | -
GLYtex: Glycine diffusion extracellular to periplasm | Glycine [extracellular] <-> Glycine [periplasm] | several | - | - | -
H2Otex: Water diffusion extracellular to periplasm | H2O [extracellular] <-> H2O [periplasm] | several | - | - | -
H2Otpp: H2O Transport via Diffusion, periplasmatic | H2O [periplasm] <-> H2O [cytoplasm] | several | - | - | -
H2Stex: Hydrogen sulfide diffusion extracellular to periplasm | Hydrogen sulfide [extracellular] <-> Hydrogen sulfide [periplasm] | several | - | - | -
H2Stpp: h2s transport (diffusion), periplasmatic | Hydrogen sulfide [periplasm] <-> Hydrogen sulfide [cytoplasm] | several | - | - | -
HG2abcpp: Mercury (Hg+2) ABC transporter, periplasmatic | ATP [cytoplasm] + H2O [cytoplasm] + Hg2+ [cytoplasm] -> ADP [cytoplasm] + H+ [cytoplasm] + Hg2+ [periplasm] + phosphate [cytoplasm] | several | - | - | -
HG2tex: Hg2+ diffusion extracellular to periplasm | Hg2+ [extracellular] <-> Hg2+ [periplasm] | several | - | - | -
HIS_Ltex: L-histidine diffusion extracellular to periplasm | L-histidine [extracellular] <-> L-histidine [periplasm] | several | - | - | -
HISt2rpp: L-histidine reversible transport via proton symport, periplasmatic | H+ [periplasm] + L-histidine [periplasm] <-> H+ [cytoplasm] + L-histidine [cytoplasm] | several | - | - | -
HXANtex: Hypoxanthine diffusion extracellular to periplasm | Hypoxanthine [extracellular] <-> Hypoxanthine [periplasm] | several | - | - | -
HYXNtpp: Hypoxanthine Transport, periplasmatic | Hypoxanthine [periplasm] <-> Hypoxanthine [cytoplasm] | several | - | - | -
Htex: proton diffusion extracellular to periplasm | H+ [extracellular] <-> H+ [periplasm] | several | - | - | -
ILE_Ltex: L-isoleucine diffusion extracellular to periplasm | L-isoleucine [extracellular] <-> L-isoleucine [periplasm] | several | - | - | -
ILEt2rpp: L-isoleucine reversible transport via proton symport, periplasmatic | H+ [periplasm] + L-isoleucine [periplasm] <-> H+ [cytoplasm] + L-isoleucine [cytoplasm] | several | - | - | -
Ktex: potassium diffusion extracellular to periplasm | potassium [extracellular] <-> potassium [periplasm] | several | - | - | -
Kt1rpp: potassium transport via uniport reversible (facilitated diffusion), periplasmatic | potassium [periplasm] <-> potassium [cytoplasm] | several | - | - | -
ZN2t4pp: ZN2t4, periplasmatic | H+ [periplasm] + potassium [periplasm] + Zinc [cytoplasm] <-> H+ [cytoplasm] + potassium [cytoplasm] + Zinc [periplasm] | several | - | - | -
ZN2tex: Zinc diffusion extracellular to periplasm | Zinc [extracellular] <-> Zinc [periplasm] | several | - | - | -
LAC_Ltex: L-lactate diffusion extracellular to periplasm | L-lactate [extracellular] <-> L-lactate [periplasm] | several | - | - | -
L_LACt2rpp: L-Lactate Reversible Transport via Proton Symport, periplasmatic | H+ [periplasm] + L-lactate [periplasm] <-> H+ [cytoplasm] + L-lactate [cytoplasm] | several | - | - | -
LEU_Ltex: L-leucine diffusion extracellular to periplasm | L-leucine [extracellular] <-> L-leucine [periplasm] | several | - | - | -
LEUt2rpp: L-leucine reversible transport via proton symport, periplasmatic | H+ [periplasm] + L-leucine [periplasm] <-> H+ [cytoplasm] + L-leucine [cytoplasm] | several | - | - | -
LYS_Ltex: L-lysine diffusion extracellular to periplasm | L-lysine [extracellular] <-> L-lysine [periplasm] | several | - | - | -
LYSt3rpp: L-lysine transport out via proton antiport reversible, periplasmatic | H+ [periplasm] + L-lysine [cytoplasm] <-> H+ [cytoplasm] + L-lysine [periplasm] | several | - | - | -
M01989tex: Glycodeoxycholic Acid diffusion extracellular to periplasm | Glycodeoxycholic Acid [extracellular] <-> Glycodeoxycholic Acid [periplasm] | several | - | - | -
MAL_Ltex: (S)-malate(2-) diffusion extracellular to periplasm | L-malate [extracellular] <-> L-malate [periplasm] | several | - | - | -
MALNAtpp: na1[c]/malate symporter, periplasmatic | L-malate [periplasm] + Sodium [periplasm] <-> L-malate [cytoplasm] + Sodium [cytoplasm] | several | - | - | -
MALt2rpp: L-malate reversible transport via proton symport, periplasmatic | H+ [periplasm] + L-malate [periplasm] <-> H+ [cytoplasm] + L-malate [cytoplasm] | several | - | - | -
METALAtex: L-methionyl-L-alanine diffusion extracellular to periplasm | L-methionyl-L-alanine [extracellular] <-> L-methionyl-L-alanine [periplasm] | several | - | - | -
METALAabcpp: L-methionyl-L-alanine transport via ABC system, periplasmatic | ATP [cytoplasm] + H2O [cytoplasm] + L-methionyl-L-alanine [periplasm] -> ADP [cytoplasm] + H+ [cytoplasm] + L-methionyl-L-alanine [cytoplasm] + phosphate [cytoplasm] | several | - | - | -
METSOX_R_Ltex: L-methionine-R-sulfoxide diffusion extracellular to periplasm | L-methionine-R-sulfoxide [extracellular] <-> L-methionine-R-sulfoxide [periplasm] | several | - | - | -
METSOX2abcpp: L-methionine R-oxide transport via ABC system, periplasmatic | ATP [cytoplasm] + H2O [cytoplasm] + L-methionine-R-sulfoxide [periplasm] -> ADP [cytoplasm] + H+ [cytoplasm] + L-methionine-R-sulfoxide [cytoplasm] + phosphate [cytoplasm] | several | - | - | -
METSOX_S_Ltex: L-Methionine Sulfoxide diffusion extracellular to periplasm | L-Methionine Sulfoxide [extracellular] <-> L-Methionine Sulfoxide [periplasm] | several | - | - | -
METSOX1abcpp: L-methionine S-oxide transport via ABC system, periplasmatic | ATP [cytoplasm] + H2O [cytoplasm] + L-Methionine Sulfoxide [periplasm] -> ADP [cytoplasm] + H+ [cytoplasm] + L-Methionine Sulfoxide [cytoplasm] + phosphate [cytoplasm] | several | - | - | -
MET_Dtex: D-Methionine diffusion extracellular to periplasm | D-Methionine [extracellular] <-> D-Methionine [periplasm] | several | - | - | -
METDabcpp: D-methionine transport via ABC system, periplasmatic | ATP [cytoplasm] + H2O [cytoplasm] + D-Methionine [periplasm] -> ADP [cytoplasm] + H+ [cytoplasm] + D-Methionine [cytoplasm] + phosphate [cytoplasm] | several | - | - | -
MET_Ltex: L-methionine diffusion extracellular to periplasm | L-methionine [extracellular] <-> L-methionine [periplasm] | several | - | - | -
METabcpp: L-methionine transport via ABC system, periplasmatic | ATP [cytoplasm] + H2O [cytoplasm] + L-methionine [periplasm] -> ADP [cytoplasm] + H+ [cytoplasm] + L-methionine [cytoplasm] + phosphate [cytoplasm] | several | - | - | -
MG2tex: magnesium diffusion extracellular to periplasm | magnesium [extracellular] <-> magnesium [periplasm] | several | - | - | -
MG2abcpp: magnesium transport via ABC system, periplasmatic | ATP [cytoplasm] + H2O [cytoplasm] + magnesium [periplasm] -> ADP [cytoplasm] + H+ [cytoplasm] + magnesium [cytoplasm] + phosphate [cytoplasm] | several | - | - | -
MGt5pp: magnesium transport in/out via permease (no H+), periplasmatic | magnesium [cytoplasm] <-> magnesium [periplasm] | several | - | - | -
MK8tpp: Menaquinone Secretion/ Uptake (Menaquinone 8), periplasmatic | Menaquinone 8 [cytoplasm] <-> Menaquinone 8 [periplasm] | several | - | - | -
MQN8tex: Menaquinone 8 diffusion extracellular to periplasm | Menaquinone 8 [extracellular] <-> Menaquinone 8 [periplasm] | several | - | - | -
MN2tex: Mn2+ diffusion extracellular to periplasm | Mn2+ [extracellular] <-> Mn2+ [periplasm] | several | - | - | -
MNt2pp: manganese transport in via proton symport, periplasmatic | H+ [periplasm] + Mn2+ [periplasm] -> H+ [cytoplasm] + Mn2+ [cytoplasm] | several | - | - | -
NA1tex: Sodium diffusion extracellular to periplasm | Sodium [extracellular] <-> Sodium [periplasm] | several | - | - | -
NARKpp: nark, periplasmatic | Nitrite [cytoplasm] -> Nitrite [periplasm] | several | - | - | -
NO2tex: Nitrite diffusion extracellular to periplasm | Nitrite [extracellular] <-> Nitrite [periplasm] | several | - | - | -
NAt3pp: sodium transport out via proton antiport, periplasmatic | H+ [periplasm] + Sodium [cytoplasm] -> H+ [cytoplasm] + Sodium [periplasm] | several | - | - | -
NCAMt2rpp: Nicotinamide transport by proton symport reversible, periplasmatic | H+ [cytoplasm] + Nicotinamide [cytoplasm] <-> H+ [periplasm] + Nicotinamide [periplasm] | several | - | - | -
NCAMtex: Nicotinamide diffusion extracellular to periplasm | Nicotinamide [extracellular] <-> Nicotinamide [periplasm] | several | - | - | -
NCHLPHNCLtex: Nitrosochloramphenicol diffusion extracellular to periplasm | Nitrosochloramphenicol [extracellular] <-> Nitrosochloramphenicol [periplasm] | several | - | - | -
tNCAPpp: Nitrosochloramphenicol transport, reversible, hypothetical reaction, periplasmatic | Nitrosochloramphenicol [periplasm] <-> Nitrosochloramphenicol [cytoplasm] | several | - | - | -
NH4tbpp: Transport of Ammonium ion, periplasmatic | Ammonium [periplasm] <-> Ammonium [cytoplasm] | several | - | - | -
NH4tex: Ammonium diffusion extracellular to periplasm | Ammonium [extracellular] <-> Ammonium [periplasm] | several | - | - | -
NI2tex: nickel diffusion extracellular to periplasm | nickel [extracellular] <-> nickel [periplasm] | several | - | - | -
NIabcpp: nickel transport via ABC system, periplasmatic | ATP [cytoplasm] + H2O [cytoplasm] + nickel [periplasm] -> ADP [cytoplasm] + H+ [cytoplasm] + nickel [cytoplasm] + phosphate [cytoplasm] | several | - | - | -
NZPtex: Nitrazepam, Benzalin, Neozepam diffusion extracellular to periplasm | Nitrazepam, Benzalin, Neozepam [extracellular] <-> Nitrazepam, Benzalin, Neozepam [periplasm] | several | - | - | -
tNZPpp: Nitrazepam transport, reversible, hypothetical reaction, periplasmatic | Nitrazepam, Benzalin, Neozepam [periplasm] <-> Nitrazepam, Benzalin, Neozepam [cytoplasm] | several | - | - | -
O2t5ipp: O2 transport in via diffusion, periplasmatic | O2 [periplasm] -> O2 [cytoplasm] | several | - | - | -
O2tex: O2 diffusion extracellular to periplasm | O2 [extracellular] <-> O2 [periplasm] | several | - | - | -
PBtex: Lead diffusion extracellular to periplasm | Lead [extracellular] <-> Lead [periplasm] | several | - | - | -
PBtpp: Lead (Pb+2) ABC transporter, periplasmatic | ATP [cytoplasm] + H2O [cytoplasm] + Lead [cytoplasm] -> ADP [cytoplasm] + H+ [cytoplasm] + Lead [periplasm] + phosphate [cytoplasm] | several | - | - | -
PHEMEtex: Protoheme diffusion extracellular to periplasm | Protoheme [extracellular] <-> Protoheme [periplasm] | several | - | - | -
HEMEtipp: Heme transport via ABC system, periplasmatic | ATP [cytoplasm] + H2O [cytoplasm] + Protoheme [periplasm] -> ADP [cytoplasm] + H+ [cytoplasm] + Protoheme [cytoplasm] + phosphate [cytoplasm] | several | - | - | -
PHE_Ltex: L-phenylalanine diffusion extracellular to periplasm | L-phenylalanine [extracellular] <-> L-phenylalanine [periplasm] | several | - | - | -
PHEt2rpp: L-phenylalanine reversible transport via proton symport, periplasmatic | H+ [periplasm] + L-phenylalanine [periplasm] <-> H+ [cytoplasm] + L-phenylalanine [cytoplasm] | several | - | - | -
PIMEtex: Pimelate diffusion extracellular to periplasm | Pimelate [extracellular] <-> Pimelate [periplasm] | several | - | - | -
PIMEtrpp: pimelate transport via diffusion, reversible, periplasmatic | Pimelate [periplasm] <-> Pimelate [cytoplasm] | several | - | - | -
PIt6bpp: Transport of Orthophosphate, periplasmatic | H+ [periplasm] + phosphate [periplasm] <-> H+ [cytoplasm] + phosphate [cytoplasm] | several | - | - | -
PItex: hydrogenphosphate diffusion extracellular to periplasm | phosphate [extracellular] <-> phosphate [periplasm] | several | - | - | -
PNTO_Rtex: (R)-Pantothenate diffusion extracellular to periplasm | (R)-Pantothenate [extracellular] <-> (R)-Pantothenate [periplasm] | several | - | - | -
PNTOt4pp: Pantothenate sodium symporter, periplasmatic | Sodium [periplasm] + (R)-Pantothenate [periplasm] -> Sodium [cytoplasm] + (R)-Pantothenate [cytoplasm] | several | - | - | -
PPIt2epp: Diphosphate export via proton symport, periplasmatic | H+ [cytoplasm] + Diphosphate [cytoplasm] -> H+ [periplasm] + Diphosphate [periplasm] | several | - | - | -
PPItex: Diphosphate diffusion extracellular to periplasm | Diphosphate [extracellular] <-> Diphosphate [periplasm] | several | - | - | -
PRO_Ltex: L-proline diffusion extracellular to periplasm | L-proline [extracellular] <-> L-proline [periplasm] | several | - | - | -
PROPAT4tepp: Transport of Proline via Pat4, periplasmatic | L-proline [periplasm] <-> L-proline [cytoplasm] | several | - | - | -
PROabcpp: L-proline transport via ABC system, periplasmatic | ATP [cytoplasm] + H2O [cytoplasm] + L-proline [periplasm] -> ADP [cytoplasm] + H+ [cytoplasm] + phosphate [cytoplasm] + L-proline [cytoplasm] | several | - | - | -
PROt2pp: L proline transport in via proton symport, periplasmatic | H+ [periplasm] + L-proline [periplasm] -> H+ [cytoplasm] + L-proline [cytoplasm] | several | - | - | -
PROt4pp: Na+/Proline-L Symporter, periplasmatic | Sodium [periplasm] + L-proline [periplasm] -> Sodium [cytoplasm] + L-proline [cytoplasm] | several | - | - | -
PTRCtex: Putrescine diffusion extracellular to periplasm | Putrescine [extracellular] <-> Putrescine [periplasm] | several | - | - | -
PTRCt2pp: putrescine transport in via proton symport, periplasmatic | H+ [periplasm] + Putrescine [periplasm] -> H+ [cytoplasm] + Putrescine [cytoplasm] | several | - | - | -
PYDXNtex: Pyridoxine diffusion extracellular to periplasm | Pyridoxine [extracellular] <-> Pyridoxine [periplasm] | several | - | - | -
PYDXNabcpp: Pyridoxine transport via ECF transporter, periplasmatic | ATP [cytoplasm] + H2O [cytoplasm] + Pyridoxine [periplasm] -> ADP [cytoplasm] + H+ [cytoplasm] + phosphate [cytoplasm] + Pyridoxine [cytoplasm] | several | - | - | -
PYRtex: pyruvate diffusion extracellular to periplasm | Pyruvate [extracellular] <-> Pyruvate [periplasm] | several | - | - | -
PYRt2rpp: Transport of Pyruvate Reversible via Proton Symport, periplasmatic | H+ [periplasm] + Pyruvate [periplasm] <-> H+ [cytoplasm] + Pyruvate [cytoplasm] | several | - | - | -
RIBFLVtex: Riboflavin diffusion extracellular to periplasm | Riboflavin [extracellular] <-> Riboflavin [periplasm] | several | - | - | -
RIBFLVt2rpp: riboflavin transport in via proton symport reversible, periplasmatic | H+ [periplasm] + Riboflavin [periplasm] <-> H+ [cytoplasm] + Riboflavin [cytoplasm] | several | - | - | -
SER_Ltex: L-serine diffusion extracellular to periplasm | L-serine [extracellular] <-> L-serine [periplasm] | several | - | - | -
r2471pp: Major Facilitator (Mfs) Tcdb:2.A.18.8.1, periplasmatic | H+ [periplasm] + L-serine [periplasm] -> H+ [cytoplasm] + L-serine [cytoplasm] | several | - | - | -
r2526pp: Major Facilitator (Mfs) Tcdb:2.A.1.44.1, periplasmatic | L-serine [periplasm] <-> L-serine [cytoplasm] | several | - | - | -
SO4tex: sulfate diffusion extracellular to periplasm | sulfate [extracellular] <-> sulfate [periplasm] | several | - | - | -
SO4t2pp: sulfate transport in via proton symport, periplasmatic | H+ [periplasm] + sulfate [periplasm] <-> H+ [cytoplasm] + sulfate [cytoplasm] | several | - | - | -
SPMDtex: Spermidine diffusion extracellular to periplasm | Spermidine [extracellular] <-> Spermidine [periplasm] | several | - | - | -
SPMDabcpp: spermidine transport via ABC system, periplasmatic | ATP [cytoplasm] + H2O [cytoplasm] + Spermidine [periplasm] -> ADP [cytoplasm] + H+ [cytoplasm] + phosphate [cytoplasm] + Spermidine [cytoplasm] | several | 3.6.3.31 | - | -
SUCCtex: Succinate diffusion extracellular to periplasm | Succinate [extracellular] <-> Succinate [periplasm] | several | - | - | -
SUCCt2rpp: succinate transport via proton symport, periplasmatic | H+ [periplasm] + Succinate [periplasm] <-> H+ [cytoplasm] + Succinate [cytoplasm] | several | - | - | -
TAURtex: Taurine diffusion extracellular to periplasm | Taurine [extracellular] <-> Taurine [periplasm] | several | - | - | -
TDCHOLAtex: taurochenodeoxycholate diffusion extracellular to periplasm | taurochenodeoxycholate [extracellular] <-> taurochenodeoxycholate [periplasm] | several | - | - | -
TDECHOLAtex: Taurodeoxycholic acid diffusion extracellular to periplasm | Taurodeoxycholic acid [extracellular] <-> Taurodeoxycholic acid [periplasm] | several | - | - | -
THMtex: Thiamin diffusion extracellular to periplasm | Thiamin [extracellular] <-> Thiamin [periplasm] | several | - | - | -
THMt3pp: Thiamine Transport in via Proton Antiport, periplasmatic | H+ [cytoplasm] + Thiamin [periplasm] <-> H+ [periplasm] + Thiamin [cytoplasm] | several | - | - | -
THYMDtex: Thymidine diffusion extracellular to periplasm | Thymidine [extracellular] <-> Thymidine [periplasm] | several | - | - | -
THMDt2rpp: Thymidine Transport in via Proton Symport Reversible, periplasmatic | H+ [periplasm] + Thymidine [periplasm] <-> H+ [cytoplasm] + Thymidine [cytoplasm] | several | - | - | -
TTDCAtex: tetradecanoate (n-C14:0) diffusion extracellular to periplasm | tetradecanoate (n-C14:0) [extracellular] <-> tetradecanoate (n-C14:0) [periplasm] | several | - | - | -
TTDCAt2pp: Tetradecanoate transport via proton symport, periplasmatic | H+ [periplasm] + tetradecanoate (n-C14:0) [periplasm] -> H+ [cytoplasm] + tetradecanoate (n-C14:0) [cytoplasm] | several | - | - | -
UREAtex: Urea diffusion extracellular to periplasm | Urea [extracellular] <-> Urea [periplasm] | several | - | - | -
UREAtpp: Urea Transport via Facilitate Diffusion, periplasmatic | Urea [periplasm] <-> Urea [cytoplasm] | several | - | - | -
VAL_Ltex: L-valine diffusion extracellular to periplasm | L-valine [extracellular] <-> L-valine [periplasm] | several | - | - | -
VALt2rpp: L-valine reversible transport via proton symport, periplasmatic | H+ [periplasm] + L-valine [periplasm] <-> H+ [cytoplasm] + L-valine [cytoplasm] | several | - | - | -